Bile acid metabolism in Escherichia coli KTE174
Subsystem of AGORA2 Escherichia coli KTE174, a genome-scale metabolic model of Escherichia coli KTE174, version 2.01. It holds 6 reactions and 2 genes.

reaction | equation | compartment | EC | gene rule | PMID
7AHSDH: 7-alpha-hydroxysteroid dehydrogenase | Cholate + NAD+ <=> 3alpha,12alpha-Dihydroxy-7-oxo-5beta-cholanate + H+ + NADH | cytosol | - | - | -
7AHSDHepp: 7-alpha hydroxysteroid dehydrogenase, NAD+ dependent, cholate specific, periplasmatic | Cholate [periplasm] + NAD+ [cytosol] <=> 3alpha,12alpha-Dihydroxy-7-oxo-5beta-cholanate [periplasm] + H+ [cytosol] + NADH [cytosol] | several | - | - | -
CDCA7aHSDHepp: 7-alpha hydroxysteroid dehydrogenase, NAD+ dependent, chenodeoxycholate specific, periplasmatic | chenodeoxycholate [periplasm] + NAD+ [cytosol] <=> 7-Dehydrochenodeoxycholate [periplasm] + H+ [cytosol] + NADH [cytosol] | several | - | - | -
GDCABSHepp: Glycodeoxycholate hydrolysis by bile salt hydrolase (EC 3.5.1.24), periplasmatic | Glycodeoxycholic Acid + H2O => deoxycholic acid + Glycine + H+ | periplasm | - | - | -
HC01459OR: rxn03289 | 3alpha,7alpha,12alpha,24-Tetrahydroxy-5beta-cholestanoyl-CoA + NAD+ <=> 3alpha,7alpha,12alpha-trihydroxy-24-oxo-5beta-cholestan-26-oyl-CoA(4-) + H+ + NADH | cytosol | - | WKQ_RS02620 or WKQ_RS10480 | -
TDCABSHepp: Taurodeoxycholate hydrolysis by bile salt hydrolase (EC 3.5.1.24), periplasmatic | H2O + Taurodeoxycholic acid => deoxycholic acid + Taurine | periplasm | - | - | -

Genes: WKQ_RS02620, WKQ_RS10480